# Cardiolipin Biosynthesis CL(8:0/15:0/i-16:0/i-21:0) (SMP0678319)

Organism: Rattus norvegicus
Category: Metabolite Pathway / Metabolic
Propagated by homology from SMP0231893

## Description
Cardiolipin (CL) is an important component of the inner mitochondrial membrane where it constitutes about 20% of the total lipid composition. It is essential for the optimal function of numerous enzymes that are involved in mitochondrial energy metabolism (Wikipedia). Cardiolipin biosynthesis occurs mainly in the mitochondria, but there also exists an alternative synthesis route for CDP-diacylglycerol that takes place in the endoplasmic reticulum. This second route may supplement this pathway. All membrane-localized enzymes are coloured dark green in the image. First, dihydroxyacetone phosphate (or glycerone phosphate) from glycolysis is used by the cytosolic enzyme glycerol-3-phosphate dehydrogenase [NAD(+)] to synthesize sn-glycerol 3-phosphate. Second, the mitochondrial outer membrane enzyme glycerol-3-phosphate acyltransferase esterifies an acyl-group to the sn-1 position of sn-glycerol 3-phosphate to form 1-acyl-sn-glycerol 3-phosphate (lysophosphatidic acid or LPA). Third, the enzyme 1-acyl-sn-glycerol-3-phosphate acyltransferase converts LPA into phosphatidic acid (PA or 1,2-diacyl-sn-glycerol 3-phosphate) by esterifying an acyl-group to the sn-2 position of the glycerol backbone. PA is then transferred to the inner mitochondrial membrane to continue cardiolipin synthesis. Fourth, magnesium-dependent phosphatidate cytidylyltransferase catalyzes the conversion of PA into CDP-diacylglycerol. Fifth, CDP-diacylglycerol--glycerol-3-phosphate 3-phosphatidyltransferase synthesizes phosphatidylglycerophosphate (PGP). Sixth, phosphatidylglycerophosphatase and protein-tyrosine phosphatase dephosphorylates PGP to form phosphatidylglycerol (PG). Last, cardiolipin synthase catalyzes the synthesis of cardiolipin by transferring a phosphatidyl group from a second CDP-diacylglycerol to PG. It requires a divalent metal cation cofactor.

## References
PMID 15057822, PMID 22673903, PMID 15489334, PMID 15632090